DNA replication - Sphingopyxis sp. OPL5
KEGG pathway spog03030
Organism: Sphingopyxis sp. OPL5 (Prokaryotes > Bacteria > Alphaproteobacteria > Sphingopyxis)
Genes are placed on KEGG's reference pathway by orthology. The organism may not use every step.
Only part of this genome's gene assignments is listed here.
Class: Genetic Information Processing > Replication and repair

A complex network of interacting proteins and enzymes is required for DNA replication. Generally, DNA replication follows a multistep enzymatic pathway. At the DNA replication fork, a DNA helicase (DnaB or MCM complex) precedes the DNA synthetic machinery and unwinds the duplex parental DNA in cooperation with the SSB or RPA. On the leading strand, replication occurs continuously in a 5 to 3 direction, whereas on the lagging strand, DNA replication occurs discontinuously by synthesis and joining of short Okazaki fragments. In prokaryotes, the leading strand replication apparatus consists of a DNA polymerase (pol III core), a sliding clamp (beta), and a clamp loader (gamma delta complex). The DNA primase (DnaG) is needed to form RNA primers. Normally, during replication of the lagging-strand DNA template, an RNA primer is removed either by an RNase H or by the 5 to 3 exonuclease activity of DNA pol I, and the DNA ligase joins the Okazaki fragments. In eukaryotes, three DNA polymerases (alpha, delta, and epsilon) have been identified. DNA primase forms a permanent complex with DNA polymerase alpha. PCNA and RFC function as a clamp and a clamp loader. FEN 1 and RNase H1 remove the RNA from the Okazaki fragments and DNA ligase I joins the DNA.

## Genes
- ligA (EEB18_013995): DNA ligase (NAD+) [K01972; EC 6.5.1.2]
- polA (EEB18_005575): DNA polymerase I [K02335; EC 2.7.7.7]
- dnaE (EEB18_020915): DNA polymerase III subunit alpha [K02337; EC 2.7.7.7]
- dnaQ (EEB18_010635): DNA polymerase III subunit epsilon [K02342; EC 2.7.7.7]
- EEB18_000665: DNA polymerase III subunit gamma/tau [K02343; EC 2.7.7.7]
